One subsystem of The Consensus Genome-Scale Metabolic Model of Yeast (SystemsBioinformatics/pub-data), a genome-scale metabolic model of Saccharomyces cerevisiae S288C: 216 reactions and 22 genes (part 2 of 2).

reaction | equation | compartment | EC | gene rule | PMID
phosphatidylinositol 4-kinase (1-18:0, 2-18:1), Golgi membrane | H+ + ATP + 1-phosphatidyl-1D-myo-inositol (1-18:0, 2-18:1) => ADP + 1-phosphatidyl-1D-myo-inositol 4-phosphate (1-18:0, 2-18:1) | Golgi membrane | 2.7.1.67 | FRQ1 [YDR373W] and PIK1 [YNL267W] | -
PI 4-P phosphatase (1-18:0, 2-18:1), Golgi membrane | H2O + 1-phosphatidyl-1D-myo-inositol 4-phosphate (1-18:0, 2-18:1) => phosphate + 2 H+ + 1-phosphatidyl-1D-myo-inositol (1-18:0, 2-18:1) | Golgi membrane | 3.1.3.- | SAC1 [YKL212W] | -
PI 3-P phosphatase (1-18:1, 2-18:1), Golgi membrane | H2O + 1-phosphatidyl-1D-myo-inositol 3-phosphate (1-18:1, 2-18:1) => phosphate + 2 H+ + 1-phosphatidyl-1D-myo-inositol (1-18:1, 2-18:1) | Golgi membrane | 3.1.3.- | SAC1 [YKL212W] | -
phosphatidylinositol 4-kinase (1-18:1, 2-18:1), Golgi membrane | H+ + ATP + 1-phosphatidyl-1D-myo-inositol (1-18:1, 2-18:1) => ADP + 1-phosphatidyl-1D-myo-inositol 4-phosphate (1-18:1, 2-18:1) | Golgi membrane | 2.7.1.67 | FRQ1 [YDR373W] and PIK1 [YNL267W] | -
PI 4-P phosphatase (1-18:1, 2-18:1), Golgi membrane | H2O + 1-phosphatidyl-1D-myo-inositol 4-phosphate (1-18:1, 2-18:1) => phosphate + 2 H+ + 1-phosphatidyl-1D-myo-inositol (1-18:1, 2-18:1) | Golgi membrane | 3.1.3.- | SAC1 [YKL212W] | -
PI 3,5-P2 phosphatase (1-16:0, 2-16:1), cell envelope | H2O + 1-phosphatidyl-1D-myo-inositol 3,5-bisphosphate (1-16:0, 2-16:1) => 2 H+ + 1-phosphatidyl-1D-myo-inositol 3-phosphate (1-16:0, 2-16:1) + phosphate | cell envelope | 3.1.3.-, 3.1.3.36 | INP52 [YNL106C] or INP53 [YOR109W] | -
PI 3-P phosphatase (1-16:0, 2-16:1), cell envelope | H2O + 1-phosphatidyl-1D-myo-inositol 3-phosphate (1-16:0, 2-16:1) => 2 H+ + 1-phosphatidyl-1D-myo-inositol (1-16:0, 2-16:1) + phosphate | cell envelope | 3.1.3.-, 3.1.3.36 | INP52 [YNL106C] or INP53 [YOR109W] | -
phosphatidylinositol 4-kinase (1-16:0, 2-16:1), cell envelope | H+ + ATP + 1-phosphatidyl-1D-myo-inositol (1-16:0, 2-16:1) => ADP + 1-phosphatidyl-1D-myo-inositol 4-phosphate (1-16:0, 2-16:1) | cell envelope | 2.7.1.67 | LSB6 [YJL100W] or STT4 [YLR305C] | -
PI 4-P 5-kinase (1-16:0, 2-16:1), cell envelope | H+ + ATP + 1-phosphatidyl-1D-myo-inositol 4-phosphate (1-16:0, 2-16:1) => ADP + 1-phosphatidyl-1D-myo-inositol 4,5-bisphosphate (1-16:0, 2-16:1) | cell envelope | 2.7.1.68 | MSS4 [YDR208W] | -
PI 4,5-P2 phosphatase (1-16:0, 2-16:1), cell envelope | 1-phosphatidyl-1D-myo-inositol 4,5-bisphosphate (1-16:0, 2-16:1) + H2O => 2 H+ + 1-phosphatidyl-1D-myo-inositol 4-phosphate (1-16:0, 2-16:1) + phosphate | cell envelope | 3.1.3.-, 3.1.3.36 | INP51 [YIL002C] or INP52 [YNL106C] or INP53 [YOR109W] | -
PI 4-P phosphatase (1-16:0, 2-16:1), cell envelope | 1-phosphatidyl-1D-myo-inositol 4-phosphate (1-16:0, 2-16:1) + H2O => 2 H+ + 1-phosphatidyl-1D-myo-inositol (1-16:0, 2-16:1) + phosphate | cell envelope | 3.1.3.-, 3.1.3.36 | INP52 [YNL106C] or INP53 [YOR109W] | -
PI 3,5-P2 phosphatase (1-16:1, 2-16:1), cell envelope | H2O + 1-phosphatidyl-1D-myo-inositol 3,5-bisphosphate (1-16:1, 2-16:1) => 2 H+ + phosphate + 1-phosphatidyl-1D-myo-inositol 3-phosphate (1-16:1, 2-16:1) | cell envelope | 3.1.3.-, 3.1.3.36 | INP52 [YNL106C] or INP53 [YOR109W] | -
PI 3-P phosphatase (1-16:1, 2-16:1), cell envelope | H2O + 1-phosphatidyl-1D-myo-inositol 3-phosphate (1-16:1, 2-16:1) => 2 H+ + 1-phosphatidyl-1D-myo-inositol (1-16:1, 2-16:1) + phosphate | cell envelope | 3.1.3.-, 3.1.3.36 | INP52 [YNL106C] or INP53 [YOR109W] | -
phosphatidylinositol 4-kinase (1-16:1, 2-16:1), cell envelope | H+ + ATP + 1-phosphatidyl-1D-myo-inositol (1-16:1, 2-16:1) => ADP + 1-phosphatidyl-1D-myo-inositol 4-phosphate (1-16:1, 2-16:1) | cell envelope | 2.7.1.67 | LSB6 [YJL100W] or STT4 [YLR305C] | -
PI 4-P 5-kinase (1-16:1, 2-16:1), cell envelope | H+ + ATP + 1-phosphatidyl-1D-myo-inositol 4-phosphate (1-16:1, 2-16:1) => ADP + 1-phosphatidyl-1D-myo-inositol 4,5-bisphosphate (1-16:1, 2-16:1) | cell envelope | 2.7.1.68 | MSS4 [YDR208W] | -
PI 4,5-P2 phosphatase (1-16:1, 2-16:1), cell envelope | 1-phosphatidyl-1D-myo-inositol 4,5-bisphosphate (1-16:1, 2-16:1) + H2O => 2 H+ + 1-phosphatidyl-1D-myo-inositol 4-phosphate (1-16:1, 2-16:1) + phosphate | cell envelope | 3.1.3.-, 3.1.3.36 | INP51 [YIL002C] or INP52 [YNL106C] or INP53 [YOR109W] | -
PI 4-P phosphatase (1-16:1, 2-16:1), cell envelope | 1-phosphatidyl-1D-myo-inositol 4-phosphate (1-16:1, 2-16:1) + H2O => 2 H+ + 1-phosphatidyl-1D-myo-inositol (1-16:1, 2-16:1) + phosphate | cell envelope | 3.1.3.-, 3.1.3.36 | INP52 [YNL106C] or INP53 [YOR109W] | -
PI 3,5-P2 phosphatase (1-18:0, 2-16:1), cell envelope | H2O + 1-phosphatidyl-1D-myo-inositol 3,5-bisphosphate (1-18:0, 2-16:1) => 2 H+ + phosphate + 1-phosphatidyl-1D-myo-inositol 3-phosphate (1-18:0, 2-16:1) | cell envelope | 3.1.3.-, 3.1.3.36 | INP52 [YNL106C] or INP53 [YOR109W] | -
PI 3-P phosphatase (1-18:0, 2-16:1), cell envelope | H2O + 1-phosphatidyl-1D-myo-inositol 3-phosphate (1-18:0, 2-16:1) => 2 H+ + 1-phosphatidyl-1D-myo-inositol (1-18:0, 2-16:1) + phosphate | cell envelope | 3.1.3.-, 3.1.3.36 | INP52 [YNL106C] or INP53 [YOR109W] | -
phosphatidylinositol 4-kinase (1-18:0, 2-16:1), cell envelope | H+ + ATP + 1-phosphatidyl-1D-myo-inositol (1-18:0, 2-16:1) => ADP + 1-phosphatidyl-1D-myo-inositol 4-phosphate (1-18:0, 2-16:1) | cell envelope | 2.7.1.67 | LSB6 [YJL100W] or STT4 [YLR305C] | -
PI 4-P 5-kinase (1-18:0, 2-16:1), cell envelope | H+ + ATP + 1-phosphatidyl-1D-myo-inositol 4-phosphate (1-18:0, 2-16:1) => ADP + 1-phosphatidyl-1D-myo-inositol 4,5-bisphosphate (1-18:0, 2-16:1) | cell envelope | 2.7.1.68 | MSS4 [YDR208W] | -
PI 4,5-P2 phosphatase (1-18:0, 2-16:1), cell envelope | 1-phosphatidyl-1D-myo-inositol 4,5-bisphosphate (1-18:0, 2-16:1) + H2O => 2 H+ + 1-phosphatidyl-1D-myo-inositol 4-phosphate (1-18:0, 2-16:1) + phosphate | cell envelope | 3.1.3.-, 3.1.3.36 | INP51 [YIL002C] or INP52 [YNL106C] or INP53 [YOR109W] | -
PI 4-P phosphatase (1-18:0, 2-16:1), cell envelope | 1-phosphatidyl-1D-myo-inositol 4-phosphate (1-18:0, 2-16:1) + H2O => 2 H+ + 1-phosphatidyl-1D-myo-inositol (1-18:0, 2-16:1) + phosphate | cell envelope | 3.1.3.-, 3.1.3.36 | INP52 [YNL106C] or INP53 [YOR109W] | -
PI 3,5-P2 phosphatase (1-18:1, 2-16:1), cell envelope | H2O + 1-phosphatidyl-1D-myo-inositol 3,5-bisphosphate (1-18:1, 2-16:1) => 2 H+ + phosphate + 1-phosphatidyl-1D-myo-inositol 3-phosphate (1-18:1, 2-16:1) | cell envelope | 3.1.3.-, 3.1.3.36 | INP52 [YNL106C] or INP53 [YOR109W] | -
PI 3-P phosphatase (1-18:1, 2-16:1), cell envelope | H2O + 1-phosphatidyl-1D-myo-inositol 3-phosphate (1-18:1, 2-16:1) => 2 H+ + 1-phosphatidyl-1D-myo-inositol (1-18:1, 2-16:1) + phosphate | cell envelope | 3.1.3.-, 3.1.3.36 | INP52 [YNL106C] or INP53 [YOR109W] | -
phosphatidylinositol 4-kinase (1-18:1, 2-16:1), cell envelope | H+ + ATP + 1-phosphatidyl-1D-myo-inositol (1-18:1, 2-16:1) => ADP + 1-phosphatidyl-1D-myo-inositol 4-phosphate (1-18:1, 2-16:1) | cell envelope | 2.7.1.67 | LSB6 [YJL100W] or STT4 [YLR305C] | -
PI 4-P 5-kinase (1-18:1, 2-16:1), cell envelope | H+ + ATP + 1-phosphatidyl-1D-myo-inositol 4-phosphate (1-18:1, 2-16:1) => ADP + 1-phosphatidyl-1D-myo-inositol 4,5-bisphosphate (1-18:1, 2-16:1) | cell envelope | 2.7.1.68 | MSS4 [YDR208W] | -
PI 4,5-P2 phosphatase (1-18:1, 2-16:1), cell envelope | 1-phosphatidyl-1D-myo-inositol 4,5-bisphosphate (1-18:1, 2-16:1) + H2O => 2 H+ + 1-phosphatidyl-1D-myo-inositol 4-phosphate (1-18:1, 2-16:1) + phosphate | cell envelope | 3.1.3.-, 3.1.3.36 | INP51 [YIL002C] or INP52 [YNL106C] or INP53 [YOR109W] | -
PI 4-P phosphatase (1-18:1, 2-16:1), cell envelope | 1-phosphatidyl-1D-myo-inositol 4-phosphate (1-18:1, 2-16:1) + H2O => 2 H+ + 1-phosphatidyl-1D-myo-inositol (1-18:1, 2-16:1) + phosphate | cell envelope | 3.1.3.-, 3.1.3.36 | INP52 [YNL106C] or INP53 [YOR109W] | -
PI 3,5-P2 phosphatase (1-16:0, 2-18:1), cell envelope | H2O + 1-phosphatidyl-1D-myo-inositol 3,5-bisphosphate (1-16:0, 2-18:1) => 2 H+ + phosphate + 1-phosphatidyl-1D-myo-inositol 3-phosphate (1-16:0, 2-18:1) | cell envelope | 3.1.3.-, 3.1.3.36 | INP52 [YNL106C] or INP53 [YOR109W] | -
PI 3-P phosphatase (1-16:0, 2-18:1), cell envelope | H2O + 1-phosphatidyl-1D-myo-inositol 3-phosphate (1-16:0, 2-18:1) => 2 H+ + 1-phosphatidyl-1D-myo-inositol (1-16:0, 2-18:1) + phosphate | cell envelope | 3.1.3.-, 3.1.3.36 | INP52 [YNL106C] or INP53 [YOR109W] | -
phosphatidylinositol 4-kinase (1-16:0, 2-18:1), cell envelope | H+ + ATP + 1-phosphatidyl-1D-myo-inositol (1-16:0, 2-18:1) => ADP + 1-phosphatidyl-1D-myo-inositol 4-phosphate (1-16:0, 2-18:1) | cell envelope | 2.7.1.67 | LSB6 [YJL100W] or STT4 [YLR305C] | -
PI 4-P 5-kinase (1-16:0, 2-18:1), cell envelope | H+ + ATP + 1-phosphatidyl-1D-myo-inositol 4-phosphate (1-16:0, 2-18:1) => ADP + 1-phosphatidyl-1D-myo-inositol 4,5-bisphosphate (1-16:0, 2-18:1) | cell envelope | 2.7.1.68 | MSS4 [YDR208W] | -
PI 4,5-P2 phosphatase (1-16:0, 2-18:1), cell envelope | 1-phosphatidyl-1D-myo-inositol 4,5-bisphosphate (1-16:0, 2-18:1) + H2O => 2 H+ + 1-phosphatidyl-1D-myo-inositol 4-phosphate (1-16:0, 2-18:1) + phosphate | cell envelope | 3.1.3.-, 3.1.3.36 | INP51 [YIL002C] or INP52 [YNL106C] or INP53 [YOR109W] | -
PI 4-P phosphatase (1-16:0, 2-18:1), cell envelope | 1-phosphatidyl-1D-myo-inositol 4-phosphate (1-16:0, 2-18:1) + H2O => 2 H+ + 1-phosphatidyl-1D-myo-inositol (1-16:0, 2-18:1) + phosphate | cell envelope | 3.1.3.-, 3.1.3.36 | INP52 [YNL106C] or INP53 [YOR109W] | -
PI 3,5-P2 phosphatase (1-16:1, 2-18:1), cell envelope | H2O + 1-phosphatidyl-1D-myo-inositol 3,5-bisphosphate (1-16:1, 2-18:1) => 2 H+ + phosphate + 1-phosphatidyl-1D-myo-inositol 3-phosphate (1-16:1, 2-18:1) | cell envelope | 3.1.3.-, 3.1.3.36 | INP52 [YNL106C] or INP53 [YOR109W] | -
PI 3-P phosphatase (1-16:1, 2-18:1), cell envelope | H2O + 1-phosphatidyl-1D-myo-inositol 3-phosphate (1-16:1, 2-18:1) => 2 H+ + 1-phosphatidyl-1D-myo-inositol (1-16:1, 2-18:1) + phosphate | cell envelope | 3.1.3.-, 3.1.3.36 | INP52 [YNL106C] or INP53 [YOR109W] | -
phosphatidylinositol 4-kinase (1-16:1, 2-18:1), cell envelope | H+ + ATP + 1-phosphatidyl-1D-myo-inositol (1-16:1, 2-18:1) => ADP + 1-phosphatidyl-1D-myo-inositol 4-phosphate (1-16:1, 2-18:1) | cell envelope | 2.7.1.67 | LSB6 [YJL100W] or STT4 [YLR305C] | -
PI 4-P 5-kinase (1-16:1, 2-18:1), cell envelope | H+ + ATP + 1-phosphatidyl-1D-myo-inositol 4-phosphate (1-16:1, 2-18:1) => ADP + 1-phosphatidyl-1D-myo-inositol 4,5-bisphosphate (1-16:1, 2-18:1) | cell envelope | 2.7.1.68 | MSS4 [YDR208W] | -
PI 4,5-P2 phosphatase (1-16:1, 2-18:1), cell envelope | 1-phosphatidyl-1D-myo-inositol 4,5-bisphosphate (1-16:1, 2-18:1) + H2O => 2 H+ + 1-phosphatidyl-1D-myo-inositol 4-phosphate (1-16:1, 2-18:1) + phosphate | cell envelope | 3.1.3.-, 3.1.3.36 | INP51 [YIL002C] or INP52 [YNL106C] or INP53 [YOR109W] | -
PI 4-P phosphatase (1-16:1, 2-18:1), cell envelope | 1-phosphatidyl-1D-myo-inositol 4-phosphate (1-16:1, 2-18:1) + H2O => 2 H+ + 1-phosphatidyl-1D-myo-inositol (1-16:1, 2-18:1) + phosphate | cell envelope | 3.1.3.-, 3.1.3.36 | INP52 [YNL106C] or INP53 [YOR109W] | -
PI 3,5-P2 phosphatase (1-18:0, 2-18:1), cell envelope | H2O + 1-phosphatidyl-1D-myo-inositol 3,5-bisphosphate (1-18:0, 2-18:1) => 2 H+ + phosphate + 1-phosphatidyl-1D-myo-inositol 3-phosphate (1-18:0, 2-18:1) | cell envelope | 3.1.3.-, 3.1.3.36 | INP52 [YNL106C] or INP53 [YOR109W] | -
PI 3-P phosphatase (1-18:0, 2-18:1), cell envelope | H2O + 1-phosphatidyl-1D-myo-inositol 3-phosphate (1-18:0, 2-18:1) => 2 H+ + 1-phosphatidyl-1D-myo-inositol (1-18:0, 2-18:1) + phosphate | cell envelope | 3.1.3.-, 3.1.3.36 | INP52 [YNL106C] or INP53 [YOR109W] | -
phosphatidylinositol 4-kinase (1-18:0, 2-18:1), cell envelope | H+ + ATP + 1-phosphatidyl-1D-myo-inositol (1-18:0, 2-18:1) => ADP + 1-phosphatidyl-1D-myo-inositol 4-phosphate (1-18:0, 2-18:1) | cell envelope | 2.7.1.67 | LSB6 [YJL100W] or STT4 [YLR305C] | -
PI 4-P 5-kinase (1-18:0, 2-18:1), cell envelope | H+ + ATP + 1-phosphatidyl-1D-myo-inositol 4-phosphate (1-18:0, 2-18:1) => ADP + 1-phosphatidyl-1D-myo-inositol 4,5-bisphosphate (1-18:0, 2-18:1) | cell envelope | 2.7.1.68 | MSS4 [YDR208W] | -
PI 4,5-P2 phosphatase (1-18:0, 2-18:1), cell envelope | 1-phosphatidyl-1D-myo-inositol 4,5-bisphosphate (1-18:0, 2-18:1) + H2O => 2 H+ + 1-phosphatidyl-1D-myo-inositol 4-phosphate (1-18:0, 2-18:1) + phosphate | cell envelope | 3.1.3.-, 3.1.3.36 | INP51 [YIL002C] or INP52 [YNL106C] or INP53 [YOR109W] | -
PI 4-P phosphatase (1-18:0, 2-18:1), cell envelope | 1-phosphatidyl-1D-myo-inositol 4-phosphate (1-18:0, 2-18:1) + H2O => 2 H+ + 1-phosphatidyl-1D-myo-inositol (1-18:0, 2-18:1) + phosphate | cell envelope | 3.1.3.-, 3.1.3.36 | INP52 [YNL106C] or INP53 [YOR109W] | -
PI 3,5-P2 phosphatase (1-18:1, 2-18:1), cell envelope | H2O + 1-phosphatidyl-1D-myo-inositol 3,5-bisphosphate (1-18:1, 2-18:1) => 2 H+ + phosphate + 1-phosphatidyl-1D-myo-inositol 3-phosphate (1-18:1, 2-18:1) | cell envelope | 3.1.3.-, 3.1.3.36 | INP52 [YNL106C] or INP53 [YOR109W] | -
PI 3-P phosphatase (1-18:1, 2-18:1), cell envelope | H2O + 1-phosphatidyl-1D-myo-inositol 3-phosphate (1-18:1, 2-18:1) => 2 H+ + 1-phosphatidyl-1D-myo-inositol (1-18:1, 2-18:1) + phosphate | cell envelope | 3.1.3.-, 3.1.3.36 | INP52 [YNL106C] or INP53 [YOR109W] | -
phosphatidylinositol 4-kinase (1-18:1, 2-18:1), cell envelope | H+ + ATP + 1-phosphatidyl-1D-myo-inositol (1-18:1, 2-18:1) => ADP + 1-phosphatidyl-1D-myo-inositol 4-phosphate (1-18:1, 2-18:1) | cell envelope | 2.7.1.67 | LSB6 [YJL100W] or STT4 [YLR305C] | -
PI 4-P 5-kinase (1-18:1, 2-18:1), cell envelope | H+ + ATP + 1-phosphatidyl-1D-myo-inositol 4-phosphate (1-18:1, 2-18:1) => ADP + 1-phosphatidyl-1D-myo-inositol 4,5-bisphosphate (1-18:1, 2-18:1) | cell envelope | 2.7.1.68 | MSS4 [YDR208W] | -
PI 4,5-P2 phosphatase (1-18:1, 2-18:1), cell envelope | 1-phosphatidyl-1D-myo-inositol 4,5-bisphosphate (1-18:1, 2-18:1) + H2O => 2 H+ + 1-phosphatidyl-1D-myo-inositol 4-phosphate (1-18:1, 2-18:1) + phosphate | cell envelope | 3.1.3.-, 3.1.3.36 | INP51 [YIL002C] or INP52 [YNL106C] or INP53 [YOR109W] | -
PI 4-P phosphatase (1-18:1, 2-18:1), cell envelope | 1-phosphatidyl-1D-myo-inositol 4-phosphate (1-18:1, 2-18:1) + H2O => 2 H+ + 1-phosphatidyl-1D-myo-inositol (1-18:1, 2-18:1) + phosphate | cell envelope | 3.1.3.-, 3.1.3.36 | INP52 [YNL106C] or INP53 [YOR109W] | -
PI 3,5-P2 phosphatase (1-16:0, 2-16:1), cytoplasm | H2O + 1-phosphatidyl-1D-myo-inositol 3,5-bisphosphate (1-16:0, 2-16:1) => 2 H+ + phosphate + 1-phosphatidyl-1D-myo-inositol 3-phosphate (1-16:0, 2-16:1) | cytoplasm | 3.1.3.-, 3.1.3.36 | INP52 [YNL106C] or INP53 [YOR109W] | -
PI 3-P phosphatase (1-16:0, 2-16:1), cytoplasm | H2O + 1-phosphatidyl-1D-myo-inositol 3-phosphate (1-16:0, 2-16:1) => 2 H+ + phosphate + 1-phosphatidyl-1D-myo-inositol (1-16:0, 2-16:1) | cytoplasm | 3.1.3.-, 3.1.3.36, 3.1.3.64 | YMR1 [YJR110W] or INP52 [YNL106C] or INP53 [YOR109W] | -
PI 3,5-P2 phosphatase (1-16:1, 2-16:1), cytoplasm | H2O + 1-phosphatidyl-1D-myo-inositol 3,5-bisphosphate (1-16:1, 2-16:1) => 2 H+ + phosphate + 1-phosphatidyl-1D-myo-inositol 3-phosphate (1-16:1, 2-16:1) | cytoplasm | 3.1.3.-, 3.1.3.36 | INP52 [YNL106C] or INP53 [YOR109W] | -
PI 3-P phosphatase (1-16:1, 2-16:1), cytoplasm | H2O + 1-phosphatidyl-1D-myo-inositol 3-phosphate (1-16:1, 2-16:1) => 2 H+ + phosphate + 1-phosphatidyl-1D-myo-inositol (1-16:1, 2-16:1) | cytoplasm | 3.1.3.-, 3.1.3.36, 3.1.3.64 | YMR1 [YJR110W] or INP52 [YNL106C] or INP53 [YOR109W] | -
PI 3,5-P2 phosphatase (1-18:0, 2-16:1), cytoplasm | H2O + 1-phosphatidyl-1D-myo-inositol 3,5-bisphosphate (1-18:0, 2-16:1) => 2 H+ + phosphate + 1-phosphatidyl-1D-myo-inositol 3-phosphate (1-18:0, 2-16:1) | cytoplasm | 3.1.3.-, 3.1.3.36 | INP52 [YNL106C] or INP53 [YOR109W] | -
PI 3-P phosphatase (1-18:0, 2-16:1), cytoplasm | H2O + 1-phosphatidyl-1D-myo-inositol 3-phosphate (1-18:0, 2-16:1) => 2 H+ + phosphate + 1-phosphatidyl-1D-myo-inositol (1-18:0, 2-16:1) | cytoplasm | 3.1.3.-, 3.1.3.36, 3.1.3.64 | YMR1 [YJR110W] or INP52 [YNL106C] or INP53 [YOR109W] | -
PI 3,5-P2 phosphatase (1-18:1, 2-16:1), cytoplasm | H2O + 1-phosphatidyl-1D-myo-inositol 3,5-bisphosphate (1-18:1, 2-16:1) => 2 H+ + phosphate + 1-phosphatidyl-1D-myo-inositol 3-phosphate (1-18:1, 2-16:1) | cytoplasm | 3.1.3.-, 3.1.3.36 | INP52 [YNL106C] or INP53 [YOR109W] | -
PI 3-P phosphatase (1-18:1, 2-16:1), cytoplasm | H2O + 1-phosphatidyl-1D-myo-inositol 3-phosphate (1-18:1, 2-16:1) => 2 H+ + phosphate + 1-phosphatidyl-1D-myo-inositol (1-18:1, 2-16:1) | cytoplasm | 3.1.3.-, 3.1.3.36, 3.1.3.64 | YMR1 [YJR110W] or INP52 [YNL106C] or INP53 [YOR109W] | -
PI 3,5-P2 phosphatase (1-16:0, 2-18:1), cytoplasm | H2O + 1-phosphatidyl-1D-myo-inositol 3,5-bisphosphate (1-16:0, 2-18:1) => 2 H+ + phosphate + 1-phosphatidyl-1D-myo-inositol 3-phosphate (1-16:0, 2-18:1) | cytoplasm | 3.1.3.-, 3.1.3.36 | INP52 [YNL106C] or INP53 [YOR109W] | -
PI 3-P phosphatase (1-16:0, 2-18:1), cytoplasm | H2O + 1-phosphatidyl-1D-myo-inositol 3-phosphate (1-16:0, 2-18:1) => 2 H+ + phosphate + 1-phosphatidyl-1D-myo-inositol (1-16:0, 2-18:1) | cytoplasm | 3.1.3.-, 3.1.3.36, 3.1.3.64 | YMR1 [YJR110W] or INP52 [YNL106C] or INP53 [YOR109W] | -
PI 3,5-P2 phosphatase (1-16:1, 2-18:1), cytoplasm | H2O + 1-phosphatidyl-1D-myo-inositol 3,5-bisphosphate (1-16:1, 2-18:1) => 2 H+ + phosphate + 1-phosphatidyl-1D-myo-inositol 3-phosphate (1-16:1, 2-18:1) | cytoplasm | 3.1.3.-, 3.1.3.36 | INP52 [YNL106C] or INP53 [YOR109W] | -
PI 3-P phosphatase (1-16:1, 2-18:1), cytoplasm | H2O + 1-phosphatidyl-1D-myo-inositol 3-phosphate (1-16:1, 2-18:1) => 2 H+ + phosphate + 1-phosphatidyl-1D-myo-inositol (1-16:1, 2-18:1) | cytoplasm | 3.1.3.-, 3.1.3.36, 3.1.3.64 | YMR1 [YJR110W] or INP52 [YNL106C] or INP53 [YOR109W] | -
PI 3,5-P2 phosphatase (1-18:0, 2-18:1), cytoplasm | H2O + 1-phosphatidyl-1D-myo-inositol 3,5-bisphosphate (1-18:0, 2-18:1) => 2 H+ + phosphate + 1-phosphatidyl-1D-myo-inositol 3-phosphate (1-18:0, 2-18:1) | cytoplasm | 3.1.3.-, 3.1.3.36 | INP52 [YNL106C] or INP53 [YOR109W] | -
PI 3-P phosphatase (1-18:0, 2-18:1), cytoplasm | H2O + 1-phosphatidyl-1D-myo-inositol 3-phosphate (1-18:0, 2-18:1) => 2 H+ + phosphate + 1-phosphatidyl-1D-myo-inositol (1-18:0, 2-18:1) | cytoplasm | 3.1.3.-, 3.1.3.36, 3.1.3.64 | YMR1 [YJR110W] or INP52 [YNL106C] or INP53 [YOR109W] | -
PI 3,5-P2 phosphatase (1-18:1, 2-18:1), cytoplasm | H2O + 1-phosphatidyl-1D-myo-inositol 3,5-bisphosphate (1-18:1, 2-18:1) => 2 H+ + phosphate + 1-phosphatidyl-1D-myo-inositol 3-phosphate (1-18:1, 2-18:1) | cytoplasm | 3.1.3.-, 3.1.3.36 | INP52 [YNL106C] or INP53 [YOR109W] | -
PI 3-P phosphatase (1-18:1, 2-18:1), cytoplasm | H2O + 1-phosphatidyl-1D-myo-inositol 3-phosphate (1-18:1, 2-18:1) => 2 H+ + phosphate + 1-phosphatidyl-1D-myo-inositol (1-18:1, 2-18:1) | cytoplasm | 3.1.3.-, 3.1.3.36, 3.1.3.64 | YMR1 [YJR110W] or INP52 [YNL106C] or INP53 [YOR109W] | -
PI 4,5-P2 phosphatase (1-16:0, 2-16:1), cytoplasm | H2O + 1-phosphatidyl-1D-myo-inositol 4,5-bisphosphate (1-16:0, 2-16:1) => 2 H+ + phosphate + 1-phosphatidyl-1D-myo-inositol 4-phosphate (1-16:0, 2-16:1) | cytoplasm | 3.1.3.-, 3.1.3.36 | INP51 [YIL002C] or INP52 [YNL106C] or INP53 [YOR109W] | -
PI 4-P phosphatase (1-16:0, 2-16:1), cytoplasm | H2O + 1-phosphatidyl-1D-myo-inositol 4-phosphate (1-16:0, 2-16:1) => 2 H+ + phosphate + 1-phosphatidyl-1D-myo-inositol (1-16:0, 2-16:1) | cytoplasm | 3.1.3.-, 3.1.3.36 | INP52 [YNL106C] or INP53 [YOR109W] | -
PI 4,5-P2 phosphatase (1-16:1, 2-16:1), cytoplasm | H2O + 1-phosphatidyl-1D-myo-inositol 4,5-bisphosphate (1-16:1, 2-16:1) => 2 H+ + phosphate + 1-phosphatidyl-1D-myo-inositol 4-phosphate (1-16:1, 2-16:1) | cytoplasm | 3.1.3.-, 3.1.3.36 | INP51 [YIL002C] or INP52 [YNL106C] or INP53 [YOR109W] | -
PI 4-P phosphatase (1-16:1, 2-16:1), cytoplasm | H2O + 1-phosphatidyl-1D-myo-inositol 4-phosphate (1-16:1, 2-16:1) => 2 H+ + phosphate + 1-phosphatidyl-1D-myo-inositol (1-16:1, 2-16:1) | cytoplasm | 3.1.3.-, 3.1.3.36 | INP52 [YNL106C] or INP53 [YOR109W] | -
PI 4,5-P2 phosphatase (1-18:0, 2-16:1), cytoplasm | H2O + 1-phosphatidyl-1D-myo-inositol 4,5-bisphosphate (1-18:0, 2-16:1) => 2 H+ + phosphate + 1-phosphatidyl-1D-myo-inositol 4-phosphate (1-18:0, 2-16:1) | cytoplasm | 3.1.3.-, 3.1.3.36 | INP51 [YIL002C] or INP52 [YNL106C] or INP53 [YOR109W] | -
PI 4-P phosphatase (1-18:0, 2-16:1), cytoplasm | H2O + 1-phosphatidyl-1D-myo-inositol 4-phosphate (1-18:0, 2-16:1) => 2 H+ + phosphate + 1-phosphatidyl-1D-myo-inositol (1-18:0, 2-16:1) | cytoplasm | 3.1.3.-, 3.1.3.36 | INP52 [YNL106C] or INP53 [YOR109W] | -
PI 4,5-P2 phosphatase (1-18:1, 2-16:1), cytoplasm | H2O + 1-phosphatidyl-1D-myo-inositol 4,5-bisphosphate (1-18:1, 2-16:1) => 2 H+ + phosphate + 1-phosphatidyl-1D-myo-inositol 4-phosphate (1-18:1, 2-16:1) | cytoplasm | 3.1.3.-, 3.1.3.36 | INP51 [YIL002C] or INP52 [YNL106C] or INP53 [YOR109W] | -
PI 4-P phosphatase (1-18:1, 2-16:1), cytoplasm | H2O + 1-phosphatidyl-1D-myo-inositol 4-phosphate (1-18:1, 2-16:1) => 2 H+ + phosphate + 1-phosphatidyl-1D-myo-inositol (1-18:1, 2-16:1) | cytoplasm | 3.1.3.-, 3.1.3.36 | INP52 [YNL106C] or INP53 [YOR109W] | -
PI 4,5-P2 phosphatase (1-16:0, 2-18:1), cytoplasm | H2O + 1-phosphatidyl-1D-myo-inositol 4,5-bisphosphate (1-16:0, 2-18:1) => 2 H+ + phosphate + 1-phosphatidyl-1D-myo-inositol 4-phosphate (1-16:0, 2-18:1) | cytoplasm | 3.1.3.-, 3.1.3.36 | INP51 [YIL002C] or INP52 [YNL106C] or INP53 [YOR109W] | -
PI 4-P phosphatase (1-16:0, 2-18:1), cytoplasm | H2O + 1-phosphatidyl-1D-myo-inositol 4-phosphate (1-16:0, 2-18:1) => 2 H+ + phosphate + 1-phosphatidyl-1D-myo-inositol (1-16:0, 2-18:1) | cytoplasm | 3.1.3.-, 3.1.3.36 | INP52 [YNL106C] or INP53 [YOR109W] | -
PI 4,5-P2 phosphatase (1-16:1, 2-18:1), cytoplasm | H2O + 1-phosphatidyl-1D-myo-inositol 4,5-bisphosphate (1-16:1, 2-18:1) => 2 H+ + phosphate + 1-phosphatidyl-1D-myo-inositol 4-phosphate (1-16:1, 2-18:1) | cytoplasm | 3.1.3.-, 3.1.3.36 | INP51 [YIL002C] or INP52 [YNL106C] or INP53 [YOR109W] | -
PI 4-P phosphatase (1-16:1, 2-18:1), cytoplasm | H2O + 1-phosphatidyl-1D-myo-inositol 4-phosphate (1-16:1, 2-18:1) => 2 H+ + phosphate + 1-phosphatidyl-1D-myo-inositol (1-16:1, 2-18:1) | cytoplasm | 3.1.3.-, 3.1.3.36 | INP52 [YNL106C] or INP53 [YOR109W] | -
PI 4,5-P2 phosphatase (1-18:0, 2-18:1), cytoplasm | H2O + 1-phosphatidyl-1D-myo-inositol 4,5-bisphosphate (1-18:0, 2-18:1) => 2 H+ + phosphate + 1-phosphatidyl-1D-myo-inositol 4-phosphate (1-18:0, 2-18:1) | cytoplasm | 3.1.3.-, 3.1.3.36 | INP51 [YIL002C] or INP52 [YNL106C] or INP53 [YOR109W] | -
PI 4-P phosphatase (1-18:0, 2-18:1), cytoplasm | H2O + 1-phosphatidyl-1D-myo-inositol 4-phosphate (1-18:0, 2-18:1) => 2 H+ + phosphate + 1-phosphatidyl-1D-myo-inositol (1-18:0, 2-18:1) | cytoplasm | 3.1.3.-, 3.1.3.36 | INP52 [YNL106C] or INP53 [YOR109W] | -
PI 4,5-P2 phosphatase (1-18:1, 2-18:1), cytoplasm | H2O + 1-phosphatidyl-1D-myo-inositol 4,5-bisphosphate (1-18:1, 2-18:1) => 2 H+ + phosphate + 1-phosphatidyl-1D-myo-inositol 4-phosphate (1-18:1, 2-18:1) | cytoplasm | 3.1.3.-, 3.1.3.36 | INP51 [YIL002C] or INP52 [YNL106C] or INP53 [YOR109W] | -
PI 4-P phosphatase (1-18:1, 2-18:1), cytoplasm | H2O + 1-phosphatidyl-1D-myo-inositol 4-phosphate (1-18:1, 2-18:1) => 2 H+ + phosphate + 1-phosphatidyl-1D-myo-inositol (1-18:1, 2-18:1) | cytoplasm | 3.1.3.-, 3.1.3.36 | INP52 [YNL106C] or INP53 [YOR109W] | -
PI 4,5-P2 phosphatase (1-16:0, 2-16:1), ER membrane | H2O + 1-phosphatidyl-1D-myo-inositol 4,5-bisphosphate (1-16:0, 2-16:1) => 2 H+ + phosphate + 1-phosphatidyl-1D-myo-inositol 4-phosphate (1-16:0, 2-16:1) | endoplasmic reticulum membrane | 3.1.3.36 | INP54 [YOL065C] | -
PI 4-P phosphatase (1-16:0, 2-16:1), ER membrane | H2O + 1-phosphatidyl-1D-myo-inositol 4-phosphate (1-16:0, 2-16:1) => 2 H+ + phosphate + 1-phosphatidyl-1D-myo-inositol (1-16:0, 2-16:1) | endoplasmic reticulum membrane | 3.1.3.- | SAC1 [YKL212W] | -
PI 4,5-P2 phosphatase (1-16:1, 2-16:1), ER membrane | H2O + 1-phosphatidyl-1D-myo-inositol 4,5-bisphosphate (1-16:1, 2-16:1) => 2 H+ + phosphate + 1-phosphatidyl-1D-myo-inositol 4-phosphate (1-16:1, 2-16:1) | endoplasmic reticulum membrane | 3.1.3.36 | INP54 [YOL065C] | -
PI 4-P phosphatase (1-16:1, 2-16:1), ER membrane | H2O + 1-phosphatidyl-1D-myo-inositol 4-phosphate (1-16:1, 2-16:1) => 2 H+ + phosphate + 1-phosphatidyl-1D-myo-inositol (1-16:1, 2-16:1) | endoplasmic reticulum membrane | 3.1.3.- | SAC1 [YKL212W] | -
PI 4,5-P2 phosphatase (1-18:0, 2-16:1), ER membrane | H2O + 1-phosphatidyl-1D-myo-inositol 4,5-bisphosphate (1-18:0, 2-16:1) => 2 H+ + phosphate + 1-phosphatidyl-1D-myo-inositol 4-phosphate (1-18:0, 2-16:1) | endoplasmic reticulum membrane | 3.1.3.36 | INP54 [YOL065C] | -
PI 4-P phosphatase (1-18:0, 2-16:1), ER membrane | H2O + 1-phosphatidyl-1D-myo-inositol 4-phosphate (1-18:0, 2-16:1) => 2 H+ + phosphate + 1-phosphatidyl-1D-myo-inositol (1-18:0, 2-16:1) | endoplasmic reticulum membrane | 3.1.3.- | SAC1 [YKL212W] | -
PI 4,5-P2 phosphatase (1-18:1, 2-16:1), ER membrane | H2O + 1-phosphatidyl-1D-myo-inositol 4,5-bisphosphate (1-18:1, 2-16:1) => 2 H+ + phosphate + 1-phosphatidyl-1D-myo-inositol 4-phosphate (1-18:1, 2-16:1) | endoplasmic reticulum membrane | 3.1.3.36 | INP54 [YOL065C] | -
PI 4-P phosphatase (1-18:1, 2-16:1), ER membrane | H2O + 1-phosphatidyl-1D-myo-inositol 4-phosphate (1-18:1, 2-16:1) => 2 H+ + phosphate + 1-phosphatidyl-1D-myo-inositol (1-18:1, 2-16:1) | endoplasmic reticulum membrane | 3.1.3.- | SAC1 [YKL212W] | -
PI 4,5-P2 phosphatase (1-16:0, 2-18:1), ER membrane | H2O + 1-phosphatidyl-1D-myo-inositol 4,5-bisphosphate (1-16:0, 2-18:1) => 2 H+ + phosphate + 1-phosphatidyl-1D-myo-inositol 4-phosphate (1-16:0, 2-18:1) | endoplasmic reticulum membrane | 3.1.3.36 | INP54 [YOL065C] | -
PI 4-P phosphatase (1-16:0, 2-18:1), ER membrane | H2O + 1-phosphatidyl-1D-myo-inositol 4-phosphate (1-16:0, 2-18:1) => 2 H+ + phosphate + 1-phosphatidyl-1D-myo-inositol (1-16:0, 2-18:1) | endoplasmic reticulum membrane | 3.1.3.- | SAC1 [YKL212W] | -
PI 4,5-P2 phosphatase (1-16:1, 2-18:1), ER membrane | H2O + 1-phosphatidyl-1D-myo-inositol 4,5-bisphosphate (1-16:1, 2-18:1) => 2 H+ + phosphate + 1-phosphatidyl-1D-myo-inositol 4-phosphate (1-16:1, 2-18:1) | endoplasmic reticulum membrane | 3.1.3.36 | INP54 [YOL065C] | -
PI 4-P phosphatase (1-16:1, 2-18:1), ER membrane | H2O + 1-phosphatidyl-1D-myo-inositol 4-phosphate (1-16:1, 2-18:1) => 2 H+ + phosphate + 1-phosphatidyl-1D-myo-inositol (1-16:1, 2-18:1) | endoplasmic reticulum membrane | 3.1.3.- | SAC1 [YKL212W] | -
PI 4,5-P2 phosphatase (1-18:0, 2-18:1), ER membrane | H2O + 1-phosphatidyl-1D-myo-inositol 4,5-bisphosphate (1-18:0, 2-18:1) => 2 H+ + phosphate + 1-phosphatidyl-1D-myo-inositol 4-phosphate (1-18:0, 2-18:1) | endoplasmic reticulum membrane | 3.1.3.36 | INP54 [YOL065C] | -
PI 4-P phosphatase (1-18:0, 2-18:1), ER membrane | H2O + 1-phosphatidyl-1D-myo-inositol 4-phosphate (1-18:0, 2-18:1) => 2 H+ + phosphate + 1-phosphatidyl-1D-myo-inositol (1-18:0, 2-18:1) | endoplasmic reticulum membrane | 3.1.3.- | SAC1 [YKL212W] | -
PI 4,5-P2 phosphatase (1-18:1, 2-18:1), ER membrane | H2O + 1-phosphatidyl-1D-myo-inositol 4,5-bisphosphate (1-18:1, 2-18:1) => 2 H+ + phosphate + 1-phosphatidyl-1D-myo-inositol 4-phosphate (1-18:1, 2-18:1) | endoplasmic reticulum membrane | 3.1.3.36 | INP54 [YOL065C] | -
PI 4-P phosphatase (1-18:1, 2-18:1), ER membrane | H2O + 1-phosphatidyl-1D-myo-inositol 4-phosphate (1-18:1, 2-18:1) => 2 H+ + phosphate + 1-phosphatidyl-1D-myo-inositol (1-18:1, 2-18:1) | endoplasmic reticulum membrane | 3.1.3.- | SAC1 [YKL212W] | -

Subsystem: Phosphatidylinositol signaling system